One subsystem of Lactobacillus parabuchneri strain FAM21834 (Tjmoutinho/Lactobacillus), a genome-scale metabolic model of Lentilactobacillus parabuchneri: 7 reactions and 6 genes.
The model file names no subsystems; reactions are grouped by the subsystem or pathway that their identifiers have in BiGG, VMH, KEGG or MetaCyc, so a group may be only a fragment of its pathway.

1. rxn04723, EC 1.2.1.-
   H2O + NAD + 3-Methylsalicylaldehyde ⇌ NADH + 2 H+ + 3-Methylsalicylate  (cytosol)
   Genes: 152331_._20_._peg_._1466

2. (2-naphthyl)methanol:NAD+ oxidoreductase, EC 1.1.1.1
   NAD + (2-Naphthyl)methanol ⇌ NADH + H+ + 2-Naphthaldehyde  (cytosol)
   Genes: 152331_._20_._peg_._1281 or 152331_._20_._peg_._1597 or 152331_._20_._peg_._1994 or 152331_._20_._peg_._2194 or 152331_._20_._peg_._64

3. rxn04737, EC 1.2.1.-
   H2O + NAD + 2-Naphthaldehyde ⇌ NADH + 2 H+ + 2-Naphthoic acid  (cytosol)
   Genes: 152331_._20_._peg_._1466

4. salicylaldehyde:NAD+ oxidoreductase, EC 1.2.1.-, 1.2.1.65
   H2O + NAD + Salicylaldehyde ⇌ NADH + 2 H+ + SALC  (cytosol)
   Genes: 152331_._20_._peg_._1466

5. 1-hydroxymethylnaphthalene:NAD+ oxidoreductase, EC 1.1.1.1
   NAD + 1-Naphthalenemethanol ⇌ NADH + H+ + 1-Naphthaldehyde  (cytosol)
   Genes: 152331_._20_._peg_._1281 or 152331_._20_._peg_._1597 or 152331_._20_._peg_._1994 or 152331_._20_._peg_._2194 or 152331_._20_._peg_._64

6. rxn04727, EC 1.2.1.-
   H2O + NAD + 1-Naphthaldehyde ⇌ NADH + 2 H+ + 1-Naphthoic acid  (cytosol)
   Genes: 152331_._20_._peg_._1466

7. rxn04744, EC 1.2.1.-
   H2O + NAD + 4-Hydroxymethylsalicylaldehyde ⇌ NADH + 2 H+ + 4-Hydroxymethylsalicylate  (cytosol)
   Genes: 152331_._20_._peg_._1466

Genes: 152331_._20_._peg_._1466, 152331_._20_._peg_._1281, 152331_._20_._peg_._1597, 152331_._20_._peg_._1994, 152331_._20_._peg_._2194, 152331_._20_._peg_._64

Subsystem: Naphthalene degradation